Pentose phosphate pathway in Homo sapiens
Subsystem of brain_model (sysbiolux/ISB705MetabolicNetworkModeling), a genome-scale metabolic model of Homo sapiens. It holds 27 reactions and 19 genes.

1. "Glucose-6-Phosphate Dehydrogenase, Endoplasmic Reticulum", EC 1.1.1.47
   NAD + Glucose 6-phosphate <-> Hydrogen Ion + NADH + 6-Phosphonoglucono-D-lactone  (endoplasmic reticulum)
   Genes: H6PD

2. "Glucose 6-Phosphate Dehydrogenase, Endoplasmic Reticulum", EC 1.1.1.47
   NADP + Glucose 6-phosphate <-> Hydrogen Ion + NADPH + 6-Phosphonoglucono-D-lactone  (endoplasmic reticulum)
   Genes: H6PD or G6PD

3. "6-Phosphogluconolactonase, Endoplasmic Reticulum", EC 3.1.1.31
   Water + 6-Phosphonoglucono-D-lactone -> Hydrogen Ion + 6-Phosphogluconic acid  (endoplasmic reticulum)
   Genes: H6PD

4. "Phosphogluconate Dehydrogenase, Endoplasmic Reticulum", EC 1.1.1.351, 1.1.1.44
   NADP + 6-Phosphogluconic acid -> NADPH + Carbon dioxide + D-Ribulose 5-phosphate  (endoplasmic reticulum)
   Genes: PGD

5. D-Ribose-5-Phosphate Ketol-Isomerase, EC 5.3.1.6
   D-Ribose 5-phosphate <-> D-Ribulose 5-phosphate  (endoplasmic reticulum)
   Genes: RPIA

6. Diamine N-Acetyltransferase, EC 2.3.1.57
   Adenosine triphosphate + Gluconic acid -> Hydrogen Ion + ADP + 6-Phosphogluconic acid  (cytosol)

7. Phosphogluconate Dehydrogenase
   3 NADP + 3 6-Phosphogluconic acid -> 3 NADPH + 3 Carbon dioxide + 3 D-Ribulose 5-phosphate  (cytosol)
   Genes: PGD

8. Ribulose 5-Phosphate 3-Epimerase
   2 D-Ribulose 5-phosphate <-> 2 Xylulose 5-phosphate  (cytosol)
   Genes: RPE or RPE

9. Ribulose 5-Phosphate 3-Epimerase, EC 5.1.3.1
   D-Ribulose 5-phosphate <-> Xylulose 5-phosphate  (cytosol)
   Genes: RPE or RPE

10. Transketolase, EC 2.2.1.1
   Xylulose 5-phosphate + D-Ribose 5-phosphate <-> Glyceraldehyde 3-Phosphate + D-Sedoheptulose 7-phosphate  (cytosol)
   Genes: TKT or TKTL2 or TKTL1

11. Transaldolase, EC 2.2.1.2
   Glyceraldehyde 3-Phosphate + D-Sedoheptulose 7-phosphate <-> Fructose 6-phosphate + D-Erythrose 4-phosphate  (cytosol)
   Genes: TALDO1

12. Transketolase, EC 2.2.1.1
   Xylulose 5-phosphate + D-Erythrose 4-phosphate <-> Glyceraldehyde 3-Phosphate + Fructose 6-phosphate  (cytosol)
   Genes: TKT or TKTL2 or TKTL1

13. Ribose-5-Phosphate Isomerase, EC 5.3.1.6
   D-Ribose 5-phosphate <-> D-Ribulose 5-phosphate  (cytosol)
   Genes: RPIA

14. Phosphogluconate Dehydrogenase, EC 1.1.1.351, 1.1.1.44
   NADP + 6-Phosphogluconic acid -> NADPH + Carbon dioxide + D-Ribulose 5-phosphate  (cytosol)
   Genes: PGD

15. Xylitol Dehydrogenase (D-Xyulose-Forming), EC 1.1.1.9
   NAD + D-Xylitol <-> Hydrogen Ion + NADH + D-Xylulose  (cytosol)

16. Xylulose Reductase, EC 1.1.1.10
   Hydrogen Ion + NADPH + L-Threo-2-pentulose <-> NADP + D-Xylitol  (cytosol)
   Genes: DCXR

17. Xylitol:NAD Oxidoreductase Pentose And Glucuronate Interconversions, EC 1.1.1.14, 1.1.1.15, 1.1.1.9
   NAD + D-Xylitol <-> Hydrogen Ion + NADH + L-Threo-2-pentulose  (cytosol)

18. Glucose 6-Phosphate Dehydrogenase, EC 1.1.1.363, 1.1.1.49
   NADP + Glucose 6-phosphate <-> Hydrogen Ion + NADPH + 6-Phosphonoglucono-D-lactone  (cytosol)
   Genes: H6PD or G6PD

19. 6-Phosphogluconolactonase
   3 Water + 3 6-Phosphonoglucono-D-lactone -> 3 Hydrogen Ion + 3 6-Phosphogluconic acid  (cytosol)
   Genes: PGLS

20. 6-Phosphogluconolactonase, EC 3.1.1.31
   Water + 6-Phosphonoglucono-D-lactone -> Hydrogen Ion + 6-Phosphogluconic acid  (cytosol)
   Genes: H6PD

21. Xylulokinase, EC 2.7.1.17
   Adenosine triphosphate + D-Xylulose -> Hydrogen Ion + ADP + Xylulose 5-phosphate  (cytosol)
   Genes: XYLB

22. Glucose 6-Phosphate Dehydrogenase
   3 NADP + 3 Glucose 6-phosphate -> 3 Hydrogen Ion + 3 NADPH + 3 6-Phosphonoglucono-D-lactone  (cytosol)
   Genes: G6PD

23. Phosphopentomutase, EC 5.4.2.-, 5.4.2.2, 5.4.2.7
   Ribose 1-phosphate <-> D-Ribose 5-phosphate  (cytosol)
   Genes: PGM1 or PGM2

24. Phosphoribosylpyrophosphate Synthetase, EC 2.7.6.1
   Adenosine triphosphate + D-Ribose 5-phosphate -> Hydrogen Ion + Adenosine monophosphate + Phosphoribosyl pyrophosphate  (cytosol)
   Genes: PRPS1L1 or PRPS1 or PRPS1L1 or PRPS2

25. "2-Deoxy-D-Ribose 1-Phosphate 1, 5-Phosphomutase Ec:5.4.2.7"
   Deoxyribose 1-phosphate <-> Deoxyribose 5-phosphate  (cytosol)
   Genes: PGM2

26. Deoxyribose-Phosphate Aldolase, EC 4.1.2.4
   Deoxyribose 5-phosphate -> Acetaldehyde + Glyceraldehyde 3-Phosphate  (cytosol)
   Genes: DERA

27. Ribokinase, EC 2.7.1.15
   Adenosine triphosphate + D-Ribose -> Hydrogen Ion + ADP + D-Ribose 5-phosphate  (cytosol)
   Genes: RBKS

Genes: DERA, H6PD, G6PD, PGD, XYLB, DCXR, RPIA, PGLS, RPE, PGM1, PGM2, PRPS1L1, PRPS1, PRPS2, TALDO1, TKT, TKTL2, TKTL1, RBKS